Phenylpropanoid biosynthesis in Methylobacterium extorquens (strain CM4 / NCIMB 13688)
Subsystem of Path2Models BMID000000140590, a genome-scale metabolic model of Methylobacterium extorquens (strain CM4 / NCIMB 13688). It holds 1 reaction and 1 gene.
The model assigns no subsystems; reactions are grouped by the KEGG pathway of their KEGG reaction, so a group may be only a fragment of its pathway. Arrows are two-way because the pipeline did not curate directions.

1. beta-D-Glucosyl-2-coumarinate glucohydrolase (MNXR942_i), EC 3.2.1.21
   H2O + cis-beta-D-glucosyl-2-hydroxycinnamate <=> cis-2-coumarate + D-glucopyranose  (intracellular)
   Genes: Mchl_2737
   KEGG R04998